Cupriavidus_necator_Comp2GPR (vttresearch/Comp2GPR): Fatty acid biosynthesis
Organism: Cupriavidus necator
28 reactions and 41 genes.
The model file names no subsystems; reactions are grouped by the subsystem or pathway that their identifiers have in BiGG, VMH, KEGG or MetaCyc, so a group may be only a fragment of its pathway.

reaction | equation | compartment | EC | gene rule | PMID
53314_RXN_odd: 5.3.3.14-RXN_odd | Trans_D2_undecenoyl_ACPs ⇌ Cis_delta_3_undecenoyl_ACPs | cytosol | 5.3.3.14 | - | -
RXN_9514_odd: RXN-9514_odd | 3_oxo_valeryl_ACPs + NADPH + H+ → NADP+ + 3_hydroxypentanoyl_ACPs | cytosol | 1.1.1.100 | (fabG [H16_A2567] and Q0K6Y2) or h16_B1664 [H16_B1664] or h16_B0174 [H16_B0174] or h16_B0361 [H16_B0361] or h16_B0385 [H16_B0385] or h16_B0644 [H16_B0644] or h16_B0696 [H16_B0696] or h16_B0714 [H16_B0714] or h16_B0753 [H16_B0753] or h16_B1075 [H16_B1075] or h16_B1148 [H16_B1148] or h16_B1264 [H16_B1264] or h16_B1398 [H16_B1398] or h16_B1669 [H16_B1669] or h16_B1709 [H16_B1709] or h16_B1834 [H16_B1834] or h16_B1904 [H16_B1904] or h16_B2496 [H16_B2496] or h16_B2510 [H16_B2510] or h16_A0743 [H16_A0743] or h16_A1287 [H16_A1287] or h16_A1295 [H16_A1295] or h16_A1519 [H16_A1519] or h16_A1718 [H16_A1718] or h16_A1971 [H16_A1971] or h16_A2794 [H16_A2794] or h16_A2947 [H16_A2947] or fadD3 [H16_A3288] or h16_A3351 [H16_A3351] or h16_A3514 [H16_A3514] or (fadD2 [PHG398] and fadD1 [PHG399]) | -
42158_RXN_odd: 4.2.1.58-RXN_odd | 3_hydroxypentanoyl_ACPs ⇌ H2O + Pent_2_enoyl_ACPs | cytosol | 4.2.1.59 | h16_B1664 [H16_B1664] or h16_B0174 [H16_B0174] or h16_B0644 [H16_B0644] or h16_B0696 [H16_B0696] or h16_B0714 [H16_B0714] or h16_B0753 [H16_B0753] or h16_B1148 [H16_B1148] or h16_B1264 [H16_B1264] or h16_B1398 [H16_B1398] or h16_B1709 [H16_B1709] or h16_A1295 [H16_A1295] or h16_A1519 [H16_A1519] or h16_A1718 [H16_A1718] or h16_A1971 [H16_A1971] or h16_A2044 [H16_A2044] or h16_A2794 [H16_A2794] or h16_A2947 [H16_A2947] or fadD3 [H16_A3288] or h16_A3351 [H16_A3351] or h16_A3514 [H16_A3514] or (fadD2 [PHG398] and fadD1 [PHG399]) | -
RXN_9537_odd: RXN-9537_odd | R_3_hydroxypentadecanoyl_ACPs ⇌ H2O + Pentadec_2_enoyl_ACPs | cytosol | 4.2.1.59 | h16_B1664 [H16_B1664] or h16_B0174 [H16_B0174] or h16_B0644 [H16_B0644] or h16_B0696 [H16_B0696] or h16_B0714 [H16_B0714] or h16_B0753 [H16_B0753] or h16_B1148 [H16_B1148] or h16_B1264 [H16_B1264] or h16_B1398 [H16_B1398] or h16_B1709 [H16_B1709] or h16_A1295 [H16_A1295] or h16_A1519 [H16_A1519] or h16_A1718 [H16_A1718] or h16_A1971 [H16_A1971] or h16_A2044 [H16_A2044] or h16_A2794 [H16_A2794] or h16_A2947 [H16_A2947] or fadD3 [H16_A3288] or h16_A3351 [H16_A3351] or h16_A3514 [H16_A3514] or (fadD2 [PHG398] and fadD1 [PHG399]) | -
42159_RXN_odd: 4.2.1.59-RXN_odd | 3_Hydroxy_Septanoyl_ACPs ⇌ H2O + 2_Septenoyl_ACPs | cytosol | 4.2.1.59 | h16_B1664 [H16_B1664] or h16_B0174 [H16_B0174] or h16_B0644 [H16_B0644] or h16_B0696 [H16_B0696] or h16_B0714 [H16_B0714] or h16_B0753 [H16_B0753] or h16_B1148 [H16_B1148] or h16_B1264 [H16_B1264] or h16_B1398 [H16_B1398] or h16_B1709 [H16_B1709] or h16_A1295 [H16_A1295] or h16_A1519 [H16_A1519] or h16_A1718 [H16_A1718] or h16_A1971 [H16_A1971] or h16_A2044 [H16_A2044] or h16_A2794 [H16_A2794] or h16_A2947 [H16_A2947] or fadD3 [H16_A3288] or h16_A3351 [H16_A3351] or h16_A3514 [H16_A3514] or (fadD2 [PHG398] and fadD1 [PHG399]) | -
42158_RXN: 4.2.1.58-RXN | Beta_3_hydroxybutyryl_ACPs ⇌ Crotonyl_ACPs + H2O | cytosol | 4.2.1.59 | h16_B1664 [H16_B1664] or h16_B0174 [H16_B0174] or h16_B0644 [H16_B0644] or h16_B0696 [H16_B0696] or h16_B0714 [H16_B0714] or h16_B0753 [H16_B0753] or h16_B1148 [H16_B1148] or h16_B1264 [H16_B1264] or h16_B1398 [H16_B1398] or h16_B1709 [H16_B1709] or h16_A1295 [H16_A1295] or h16_A1519 [H16_A1519] or h16_A1718 [H16_A1718] or h16_A1971 [H16_A1971] or h16_A2044 [H16_A2044] or h16_A2794 [H16_A2794] or h16_A2947 [H16_A2947] or fadD3 [H16_A3288] or h16_A3351 [H16_A3351] or h16_A3514 [H16_A3514] or (fadD2 [PHG398] and fadD1 [PHG399]) | -
RXN_9537: RXN-9537 | R_3_hydroxymyristoyl_ACPs ⇌ H2O + Tetradec_2_enoyl_ACPs | cytosol | 4.2.1.59 | h16_B1664 [H16_B1664] or h16_B0174 [H16_B0174] or h16_B0644 [H16_B0644] or h16_B0696 [H16_B0696] or h16_B0714 [H16_B0714] or h16_B0753 [H16_B0753] or h16_B1148 [H16_B1148] or h16_B1264 [H16_B1264] or h16_B1398 [H16_B1398] or h16_B1709 [H16_B1709] or h16_A1295 [H16_A1295] or h16_A1519 [H16_A1519] or h16_A1718 [H16_A1718] or h16_A1971 [H16_A1971] or h16_A2044 [H16_A2044] or h16_A2794 [H16_A2794] or h16_A2947 [H16_A2947] or fadD3 [H16_A3288] or h16_A3351 [H16_A3351] or h16_A3514 [H16_A3514] or (fadD2 [PHG398] and fadD1 [PHG399]) | -
RXN_9662: RXN-9662 | NADH + Tetradec_2_enoyl_ACPs + H+ → Myristoyl_ACPs + NAD+ | cytosol | - | PHG261 or fabI1 [H16_A2410] or fabI2 [H16_B1629] | -
RXN_9539: RXN-9539 | Myristoyl_ACPs + MALONYL_ACP + H+ → 3_oxo_palmitoyl_ACPs + CO2 + Acyl carrier protein | cytosol | 2.3.1.179 | fabB [H16_B1667] or fabF [H16_A2565] or fabH [H16_A2569] | -
MALONYL_COA_ACP_TRANSACYL_RXN: MALONYL-COA-ACP-TRANSACYL-RXN | malonyl-CoA + Acyl carrier protein → CoA + MALONYL_ACP | cytosol | 2.3.1.39 | h16_B1664 [H16_B1664] or h16_B0174 [H16_B0174] or h16_B0644 [H16_B0644] or h16_B0696 [H16_B0696] or h16_B0714 [H16_B0714] or h16_B0753 [H16_B0753] or h16_B1148 [H16_B1148] or h16_B1264 [H16_B1264] or h16_B1398 [H16_B1398] or h16_B1709 [H16_B1709] or h16_A1295 [H16_A1295] or h16_A1519 [H16_A1519] or h16_A1718 [H16_A1718] or h16_A1971 [H16_A1971] or fabD [H16_A2568] or h16_A2794 [H16_A2794] or h16_A2947 [H16_A2947] or fadD3 [H16_A3288] or h16_A3351 [H16_A3351] or h16_A3514 [H16_A3514] or (fadD2 [PHG398] and fadD1 [PHG399]) | -
RXN_9527: RXN-9527 | MALONYL_ACP + Octanoyl_ACPs + H+ → CO2 + 3_oxo_decanoyl_ACPs + Acyl carrier protein | cytosol | 2.3.1.179 | fabB [H16_B1667] or fabF [H16_A2565] or fabH [H16_A2569] | -
RXN_9523: RXN-9523 | Hexanoyl_ACPs + MALONYL_ACP + H+ → CO2 + 3_Oxo_octanoyl_ACPs + Acyl carrier protein | cytosol | 2.3.1.179 | fabB [H16_B1667] or fabF [H16_A2565] or fabH [H16_A2569] | -
RXN_9524: RXN-9524 | H+ + 3_Oxo_octanoyl_ACPs + NADPH → 3_Hydroxy_octanoyl_ACPs + NADP+ | cytosol | 1.1.1.100 | (fabG [H16_A2567] and Q0K6Y2) or h16_B1664 [H16_B1664] or h16_B0174 [H16_B0174] or h16_B0361 [H16_B0361] or h16_B0385 [H16_B0385] or h16_B0644 [H16_B0644] or h16_B0696 [H16_B0696] or h16_B0714 [H16_B0714] or h16_B0753 [H16_B0753] or h16_B1075 [H16_B1075] or h16_B1148 [H16_B1148] or h16_B1264 [H16_B1264] or h16_B1398 [H16_B1398] or h16_B1669 [H16_B1669] or h16_B1709 [H16_B1709] or h16_B1834 [H16_B1834] or h16_B1904 [H16_B1904] or h16_B2496 [H16_B2496] or h16_B2510 [H16_B2510] or h16_A0743 [H16_A0743] or h16_A1287 [H16_A1287] or h16_A1295 [H16_A1295] or h16_A1519 [H16_A1519] or h16_A1718 [H16_A1718] or h16_A1971 [H16_A1971] or h16_A2794 [H16_A2794] or h16_A2947 [H16_A2947] or fadD3 [H16_A3288] or h16_A3351 [H16_A3351] or h16_A3514 [H16_A3514] or (fadD2 [PHG398] and fadD1 [PHG399]) | -
42159_RXN: 4.2.1.59-RXN | 3_Hydroxy_octanoyl_ACPs ⇌ 2_Octenoyl_ACPs + H2O | cytosol | 4.2.1.59 | h16_B1664 [H16_B1664] or h16_B0174 [H16_B0174] or h16_B0644 [H16_B0644] or h16_B0696 [H16_B0696] or h16_B0714 [H16_B0714] or h16_B0753 [H16_B0753] or h16_B1148 [H16_B1148] or h16_B1264 [H16_B1264] or h16_B1398 [H16_B1398] or h16_B1709 [H16_B1709] or h16_A1295 [H16_A1295] or h16_A1519 [H16_A1519] or h16_A1718 [H16_A1718] or h16_A1971 [H16_A1971] or h16_A2044 [H16_A2044] or h16_A2794 [H16_A2794] or h16_A2947 [H16_A2947] or fadD3 [H16_A3288] or h16_A3351 [H16_A3351] or h16_A3514 [H16_A3514] or (fadD2 [PHG398] and fadD1 [PHG399]) | -
RXN_9539_odd: RXN-9539_odd | MALONYL_ACP + Pentadecanoyl_ACPs + H+ → CO2 + 3_oxo_heptadeca_ACPs + Acyl carrier protein | cytosol | 2.3.1.179 | fabB [H16_B1667] or fabF [H16_A2565] or fabH [H16_A2569] | -
RXN_9516: RXN-9516 | MALONYL_ACP + Butanoyl_ACPs + H+ → CO2 + 3_oxo_hexanoyl_ACPs + Acyl carrier protein | cytosol | 2.3.1.179 | fabB [H16_B1667] or fabF [H16_A2565] or fabH [H16_A2569] | -
RXN_9531_odd: RXN-9531_odd | MALONYL_ACP + Undecanoyl_ACPs + H+ → 3_oxo_tridecanoyl_ACPs + CO2 + Acyl carrier protein | cytosol | 2.3.1.179 | fabB [H16_B1667] or fabF [H16_A2565] or fabH [H16_A2569] | -
RXN_9527_odd: RXN-9527_odd | MALONYL_ACP + Septanoyl_ACPs + H+ → 3_oxo_undecanoyl_ACPs + CO2 + Acyl carrier protein | cytosol | 2.3.1.179 | fabB [H16_B1667] or fabF [H16_A2565] or fabH [H16_A2569] | -
RXN_9528_odd: RXN-9528_odd | H+ + NADPH + 3_oxo_undecanoyl_ACPs → NADP+ + Beta_hydroxyundecanoyl_ACPs | cytosol | 1.1.1.100 | (fabG [H16_A2567] and Q0K6Y2) or h16_B1664 [H16_B1664] or h16_B0174 [H16_B0174] or h16_B0361 [H16_B0361] or h16_B0385 [H16_B0385] or h16_B0644 [H16_B0644] or h16_B0696 [H16_B0696] or h16_B0714 [H16_B0714] or h16_B0753 [H16_B0753] or h16_B1075 [H16_B1075] or h16_B1148 [H16_B1148] or h16_B1264 [H16_B1264] or h16_B1398 [H16_B1398] or h16_B1669 [H16_B1669] or h16_B1709 [H16_B1709] or h16_B1834 [H16_B1834] or h16_B1904 [H16_B1904] or h16_B2496 [H16_B2496] or h16_B2510 [H16_B2510] or h16_A0743 [H16_A0743] or h16_A1287 [H16_A1287] or h16_A1295 [H16_A1295] or h16_A1519 [H16_A1519] or h16_A1718 [H16_A1718] or h16_A1971 [H16_A1971] or h16_A2794 [H16_A2794] or h16_A2947 [H16_A2947] or fadD3 [H16_A3288] or h16_A3351 [H16_A3351] or h16_A3514 [H16_A3514] or (fadD2 [PHG398] and fadD1 [PHG399]) | -
RXN_9535_odd: RXN-9535_odd | MALONYL_ACP + Tridecanoyl_ACPs + H+ → CO2 + 3_oxo_pentadecanoyl_ACPs + Acyl carrier protein | cytosol | 2.3.1.41 | h16_B1664 [H16_B1664] or h16_B0174 [H16_B0174] or h16_B0644 [H16_B0644] or h16_B0696 [H16_B0696] or h16_B0714 [H16_B0714] or h16_B0753 [H16_B0753] or h16_B1148 [H16_B1148] or h16_B1264 [H16_B1264] or h16_B1398 [H16_B1398] or h16_B1709 [H16_B1709] or h16_A1295 [H16_A1295] or h16_A1519 [H16_A1519] or h16_A1718 [H16_A1718] or h16_A1971 [H16_A1971] or fabB [H16_B1667] or fabF [H16_A2565] or fabH [H16_A2569] or h16_A2794 [H16_A2794] or h16_A2947 [H16_A2947] or fadD3 [H16_A3288] or h16_A3351 [H16_A3351] or h16_A3514 [H16_A3514] or (fadD2 [PHG398] and fadD1 [PHG399]) | -
RXN_9536_odd: RXN-9536_odd | H+ + NADPH + 3_oxo_pentadecanoyl_ACPs → NADP+ + R_3_hydroxypentadecanoyl_ACPs | cytosol | 1.1.1.100 | (fabG [H16_A2567] and Q0K6Y2) or h16_B1664 [H16_B1664] or h16_B0174 [H16_B0174] or h16_B0361 [H16_B0361] or h16_B0385 [H16_B0385] or h16_B0644 [H16_B0644] or h16_B0696 [H16_B0696] or h16_B0714 [H16_B0714] or h16_B0753 [H16_B0753] or h16_B1075 [H16_B1075] or h16_B1148 [H16_B1148] or h16_B1264 [H16_B1264] or h16_B1398 [H16_B1398] or h16_B1669 [H16_B1669] or h16_B1709 [H16_B1709] or h16_B1834 [H16_B1834] or h16_B1904 [H16_B1904] or h16_B2496 [H16_B2496] or h16_B2510 [H16_B2510] or h16_A0743 [H16_A0743] or h16_A1287 [H16_A1287] or h16_A1295 [H16_A1295] or h16_A1519 [H16_A1519] or h16_A1718 [H16_A1718] or h16_A1971 [H16_A1971] or h16_A2794 [H16_A2794] or h16_A2947 [H16_A2947] or fadD3 [H16_A3288] or h16_A3351 [H16_A3351] or h16_A3514 [H16_A3514] or (fadD2 [PHG398] and fadD1 [PHG399]) | -
RXN_9535: RXN-9535 | MALONYL_ACP + Dodecanoyl_ACPs + H+ → CO2 + 3_oxo_myristoyl_ACPs + Acyl carrier protein | cytosol | 2.3.1.41 | h16_B1664 [H16_B1664] or h16_B0174 [H16_B0174] or h16_B0644 [H16_B0644] or h16_B0696 [H16_B0696] or h16_B0714 [H16_B0714] or h16_B0753 [H16_B0753] or h16_B1148 [H16_B1148] or h16_B1264 [H16_B1264] or h16_B1398 [H16_B1398] or h16_B1709 [H16_B1709] or h16_A1295 [H16_A1295] or h16_A1519 [H16_A1519] or h16_A1718 [H16_A1718] or h16_A1971 [H16_A1971] or fabF [H16_A2565] or fabH [H16_A2569] or fabB [H16_B1667] or h16_A2794 [H16_A2794] or h16_A2947 [H16_A2947] or fadD3 [H16_A3288] or h16_A3351 [H16_A3351] or h16_A3514 [H16_A3514] or (fadD2 [PHG398] and fadD1 [PHG399]) | -
RXN_9536: RXN-9536 | H+ + NADPH + 3_oxo_myristoyl_ACPs → NADP+ + R_3_hydroxymyristoyl_ACPs | cytosol | 1.1.1.100 | (fabG [H16_A2567] and Q0K6Y2) or h16_B1664 [H16_B1664] or h16_B0174 [H16_B0174] or h16_B0361 [H16_B0361] or h16_B0385 [H16_B0385] or h16_B0644 [H16_B0644] or h16_B0696 [H16_B0696] or h16_B0714 [H16_B0714] or h16_B0753 [H16_B0753] or h16_B1075 [H16_B1075] or h16_B1148 [H16_B1148] or h16_B1264 [H16_B1264] or h16_B1398 [H16_B1398] or h16_B1669 [H16_B1669] or h16_B1709 [H16_B1709] or h16_B1834 [H16_B1834] or h16_B1904 [H16_B1904] or h16_B2496 [H16_B2496] or h16_B2510 [H16_B2510] or h16_A0743 [H16_A0743] or h16_A1287 [H16_A1287] or h16_A1295 [H16_A1295] or h16_A1519 [H16_A1519] or h16_A1718 [H16_A1718] or h16_A1971 [H16_A1971] or h16_A2794 [H16_A2794] or h16_A2947 [H16_A2947] or fadD3 [H16_A3288] or h16_A3351 [H16_A3351] or h16_A3514 [H16_A3514] or (fadD2 [PHG398] and fadD1 [PHG399]) | -
RXN_9516_odd: RXN-9516_odd | MALONYL_ACP + Pentanoyl_ACPs + H+ → 3_oxo_heptanoyl_ACPs + CO2 + Acyl carrier protein | cytosol | 2.3.1.179 | fabF [H16_A2565] or fabH [H16_A2569] or fabB [H16_B1667] | -
RXN_9531: RXN-9531 | MALONYL_ACP + H+ + Decanoyl_ACPs → CO2 + 3_oxo_dodecanoyl_ACPs + Acyl carrier protein | cytosol | 2.3.1.179 | fabB [H16_B1667] or fabF [H16_A2565] or fabH [H16_A2569] | -
53314_RXN: 5.3.3.14-RXN | Trans_D2_decenoyl_ACPs ⇌ Cis_delta_3_decenoyl_ACPs | cytosol | 5.3.3.14 | - | -
RXN_9524_odd: RXN-9524_odd | H+ + NADPH + 3_Oxo_Septanoyl_ACPs → NADP+ + 3_Hydroxy_Septanoyl_ACPs | cytosol | 1.1.1.100 | (fabG [H16_A2567] and Q0K6Y2) or h16_B1664 [H16_B1664] or h16_B0174 [H16_B0174] or h16_B0361 [H16_B0361] or h16_B0385 [H16_B0385] or h16_B0644 [H16_B0644] or h16_B0696 [H16_B0696] or h16_B0714 [H16_B0714] or h16_B0753 [H16_B0753] or h16_B1075 [H16_B1075] or h16_B1148 [H16_B1148] or h16_B1264 [H16_B1264] or h16_B1398 [H16_B1398] or h16_B1669 [H16_B1669] or h16_B1709 [H16_B1709] or h16_B1834 [H16_B1834] or h16_B1904 [H16_B1904] or h16_B2496 [H16_B2496] or h16_B2510 [H16_B2510] or h16_A0743 [H16_A0743] or h16_A1287 [H16_A1287] or h16_A1295 [H16_A1295] or h16_A1519 [H16_A1519] or h16_A1718 [H16_A1718] or h16_A1971 [H16_A1971] or h16_A2794 [H16_A2794] or h16_A2947 [H16_A2947] or fadD3 [H16_A3288] or h16_A3351 [H16_A3351] or h16_A3514 [H16_A3514] or (fadD2 [PHG398] and fadD1 [PHG399]) | -
RXN_9514: RXN-9514 | Acetoacetyl_ACPs + NADPH + H+ → NADP+ + Beta_3_hydroxybutyryl_ACPs | cytosol | 1.1.1.100 | (fabG [H16_A2567] and Q0K6Y2) or h16_B1664 [H16_B1664] or h16_B0174 [H16_B0174] or h16_B0361 [H16_B0361] or h16_B0385 [H16_B0385] or h16_B0644 [H16_B0644] or h16_B0696 [H16_B0696] or h16_B0714 [H16_B0714] or h16_B0753 [H16_B0753] or h16_B1075 [H16_B1075] or h16_B1148 [H16_B1148] or h16_B1264 [H16_B1264] or h16_B1398 [H16_B1398] or h16_B1669 [H16_B1669] or h16_B1709 [H16_B1709] or h16_B1834 [H16_B1834] or h16_B1904 [H16_B1904] or h16_B2496 [H16_B2496] or h16_B2510 [H16_B2510] or h16_A0743 [H16_A0743] or h16_A1287 [H16_A1287] or h16_A1295 [H16_A1295] or h16_A1519 [H16_A1519] or h16_A1718 [H16_A1718] or h16_A1971 [H16_A1971] or h16_A2794 [H16_A2794] or h16_A2947 [H16_A2947] or fadD3 [H16_A3288] or h16_A3351 [H16_A3351] or h16_A3514 [H16_A3514] or (fadD2 [PHG398] and fadD1 [PHG399]) | -

Genes: PHG261, fabI1, fabI2, fabB, fabF, fabH, fabG, Q0K6Y2, h16_B1664, h16_B0174, h16_B0361, h16_B0385, h16_B0644, h16_B0696, h16_B0714, h16_B0753, h16_B1075, h16_B1148, h16_B1264, h16_B1398, h16_B1669, h16_B1709, h16_B1834, h16_B1904, h16_B2496, h16_B2510, h16_A0743, h16_A1287, h16_A1295, h16_A1519, h16_A1718, h16_A1971, h16_A2794, h16_A2947, fadD3, h16_A3351, h16_A3514, fadD2, fadD1, h16_A2044, fabD